Transport in Saccharomyces cerevisiae S288C (part 33 of 43)
Subsystem of modelSCE_Amylase (edkerk/pcSecYeastSpecies), a genome-scale metabolic model of Saccharomyces cerevisiae S288C. It holds 9745 reactions and 290 genes.
The model file names no subsystems; reactions are grouped by the subsystem or pathway that their identifiers have in BiGG, VMH, KEGG or MetaCyc, so a group may be only a fragment of its pathway.

- 14 H2O [cytoplasm] + 14 ATP [cytoplasm] + YOL122C_translocate_3 [cytoplasm] → 14 H+ [cytoplasm] + 14 phosphate [cytoplasm] + 14 ADP [cytoplasm] + YOL122C [endoplasmic reticulum]. YOL122C_Post_translation_PSTA_sec_BIP_NEFS_complex, no gene assigned.
- 8 Ubiquitin_for_Transfer [cytoplasm] + YOL122C_misf_G5 [endoplasmic reticulum] → 8 Ubiquitin [cytoplasm] + YOL122C_misf_G6 [cytoplasm]. YOL122C_Survaliancecplx formation of misfoled protein_Yos9p_Hrd1p_Hrd3p, no gene assigned.
- YOL122C_COP_coated [endoplasmic reticulum] → YOL122C_COP_coated [cytoplasm]. YOL122C_COPII_common_ERGLA_Sec12p_Sar1p_Sec23p_Sec24p_Erv29p COPII formation, no gene assigned.
- H2O [cytoplasm] + GTP [cytoplasm] + YOL122C_COP_coated [cytoplasm] → H+ [cytoplasm] + phosphate [cytoplasm] + GDP [cytoplasm] + YOL122C [Golgi]. YOL122C_COPII_common_ERGLA_Ypt1p_Uso1p_bug1p_Bet3p_Bet5p_Trs20p_Trs23p_Trs31p_Trs33p COPII fusion, no gene assigned.
- H2O [cytoplasm] + GTP [cytoplasm] + YOL122C_mature [Golgi] → H+ [cytoplasm] + phosphate [cytoplasm] + GDP [cytoplasm] + YOL122C_folding [cell envelope]. YOL122C mature LDSV Arf1p Sec3p Sec5p Sec6p Sec8p Sec10p Sec15p Exo70p Exo84p Sec4p Chc1p Clc1p, no gene assigned.
- YOL122C_folding [cell envelope] → r_4587_fwd_complex [cytoplasm]. r_4587_fwd_complex_formation, no gene assigned.
- YOL122C_folding [cell envelope] → r_4587_rvs_complex [cytoplasm]. r_4587_rvs_complex_formation, no gene assigned.
- YOL122C_folding [cell envelope] → r_4589_fwd_complex [cytoplasm]. r_4589_fwd_complex_formation, no gene assigned.
- YOL122C_folding [cell envelope] → r_4589_rvs_complex [cytoplasm]. r_4589_rvs_complex_formation, no gene assigned.
- 22 H2O [cytoplasm] + 22 ATP [cytoplasm] + YOL130W_translocate_3 [cytoplasm] → 22 H+ [cytoplasm] + 22 phosphate [cytoplasm] + 22 ADP [cytoplasm] + YOL130W [endoplasmic reticulum]. YOL130W_Post_translation_PSTA_sec_BIP_NEFS_complex, no gene assigned.
- 8 Ubiquitin_for_Transfer [cytoplasm] + YOL130W_misf_G5 [endoplasmic reticulum] → 8 Ubiquitin [cytoplasm] + YOL130W_misf_G6 [cytoplasm]. YOL130W_Survaliancecplx formation of misfoled protein_Yos9p_Hrd1p_Hrd3p, no gene assigned.
- YOL130W_COP_coated [endoplasmic reticulum] → YOL130W_COP_coated [cytoplasm]. YOL130W_COPII_common_ERGLA_Sec12p_Sar1p_Sec23p_Sec24p_Erv29p COPII formation, no gene assigned.
- H2O [cytoplasm] + GTP [cytoplasm] + YOL130W_COP_coated [cytoplasm] → H+ [cytoplasm] + phosphate [cytoplasm] + GDP [cytoplasm] + YOL130W [Golgi]. YOL130W_COPII_common_ERGLA_Ypt1p_Uso1p_bug1p_Bet3p_Bet5p_Trs20p_Trs23p_Trs31p_Trs33p COPII fusion, no gene assigned.
- H2O [cytoplasm] + GTP [cytoplasm] + YOL130W_mature [Golgi] → H+ [cytoplasm] + phosphate [cytoplasm] + GDP [cytoplasm] + YOL130W_folding [cell envelope]. YOL130W mature LDSV Arf1p Sec3p Sec5p Sec6p Sec8p Sec10p Sec15p Exo70p Exo84p Sec4p Chc1p Clc1p, no gene assigned.
- YOL130W_folding [cell envelope] → r_4592_2_fwd_complex [cytoplasm]. r_4592_2_fwd_complex_formation, no gene assigned.
- YOL130W_folding [cell envelope] → r_4592_2_rvs_complex [cytoplasm]. r_4592_2_rvs_complex_formation, no gene assigned.
- YOL140W_peptide [cytoplasm] → YOL140W_peptide [mitochondrion]. Importing YOL140W into m, no gene assigned.
- YOL140W_subunit [mitochondrion] → YOL140W_subunit [cytoplasm]. export YOL140W subunit from m, no gene assigned.
- YOL143C_peptide [cytoplasm] → YOL143C_peptide [nucleus]. Importing YOL143C into n, no gene assigned.
- YOL143C_subunit [nucleus] → YOL143C_subunit [cytoplasm]. export YOL143C subunit from n, no gene assigned.
- 16 H2O [cytoplasm] + 16 ATP [cytoplasm] + YOL152W_translocate_3 [cytoplasm] → 16 H+ [cytoplasm] + 16 phosphate [cytoplasm] + 16 ADP [cytoplasm] + YOL152W [endoplasmic reticulum]. YOL152W_Post_translation_PSTA_sec_BIP_NEFS_complex, no gene assigned.
- 8 Ubiquitin_for_Transfer [cytoplasm] + YOL152W_misf_G5 [endoplasmic reticulum] → 8 Ubiquitin [cytoplasm] + YOL152W_misf_G6 [cytoplasm]. YOL152W_Survaliancecplx formation of misfoled protein_Yos9p_Hrd1p_Hrd3p, no gene assigned.
- YOL152W_COP_coated [endoplasmic reticulum] → YOL152W_COP_coated [cytoplasm]. YOL152W_COPII_common_ERGLA_Sec12p_Sar1p_Sec23p_Sec24p_Erv29p COPII formation, no gene assigned.
- H2O [cytoplasm] + GTP [cytoplasm] + YOL152W_COP_coated [cytoplasm] → H+ [cytoplasm] + phosphate [cytoplasm] + GDP [cytoplasm] + YOL152W [Golgi]. YOL152W_COPII_common_ERGLA_Ypt1p_Uso1p_bug1p_Bet3p_Bet5p_Trs20p_Trs23p_Trs31p_Trs33p COPII fusion, no gene assigned.
- H2O [cytoplasm] + GTP [cytoplasm] + YOL152W_mature [Golgi] → H+ [cytoplasm] + phosphate [cytoplasm] + GDP [cytoplasm] + YOL152W_folding [cell envelope]. YOL152W mature LDSV Arf1p Sec3p Sec5p Sec6p Sec8p Sec10p Sec15p Exo70p Exo84p Sec4p Chc1p Clc1p, no gene assigned.
- YOL152W_folding [cell envelope] → r_4275_5_fwd_complex [cytoplasm]. r_4275_5_fwd_complex_formation, no gene assigned.
- YOL152W_folding [cell envelope] → r_4275_5_rvs_complex [cytoplasm]. r_4275_5_rvs_complex_formation, no gene assigned.
- 14 H2O [cytoplasm] + 14 ATP [cytoplasm] + YOL156W_translocate_3 [cytoplasm] → 14 H+ [cytoplasm] + 14 phosphate [cytoplasm] + 14 ADP [cytoplasm] + YOL156W [endoplasmic reticulum]. YOL156W_Post_translation_PSTA_sec_BIP_NEFS_complex, no gene assigned.
- 8 Ubiquitin_for_Transfer [cytoplasm] + YOL156W_M9_misf_G5 [endoplasmic reticulum] → 8 Ubiquitin [cytoplasm] + YOL156W_M9_misf_G6 [cytoplasm]. YOL156W_M9_Survaliancecplx formation of misfoled protein_Yos9p_Hrd1p_Hrd3p, no gene assigned.
- YOL156W_M9_misf_G6 [cytoplasm] → 4 N-acetyl-alpha-D-glucosamine 1-phosphate [cytoplasm] + 14 D-mannose [endoplasmic reticulum] + YOL156W_misfolding [cytoplasm]. YOL156W M9 ERAD sec Dsk2p Rad23p Png1p Uba1p complex, no gene assigned.
- YOL156W_M8_COP_coated [endoplasmic reticulum] → YOL156W_M8_COP_coated [cytoplasm]. YOL156W_M8_COPII_common_ERGLA_Sec12p_Sar1p_Sec23p_Sec24p_Erv29p COPII formation, no gene assigned.
- H2O [cytoplasm] + GTP [cytoplasm] + YOL156W_M8_COP_coated [cytoplasm] → H+ [cytoplasm] + phosphate [cytoplasm] + GDP [cytoplasm] + YOL156W_M8 [Golgi]. YOL156W_M8_COPII_common_ERGLA_Ypt1p_Uso1p_bug1p_Bet3p_Bet5p_Trs20p_Trs23p_Trs31p_Trs33p COPII fusion, no gene assigned.
- H2O [cytoplasm] + GTP [cytoplasm] + YOL156W_M8_GNG_G4_mature [Golgi] → H+ [cytoplasm] + phosphate [cytoplasm] + GDP [cytoplasm] + YOL156W_folding [cell envelope]. YOL156W M8 GNG G4 mature LDSV Arf1p Sec3p Sec5p Sec6p Sec8p Sec10p Sec15p Exo70p Exo84p Sec4p Chc1p Clc1p, no gene assigned.
- YOL156W_folding [cell envelope] → r_1134_15_complex [cytoplasm]. r_1134_15_complex_formation, no gene assigned.
- YOL156W_folding [cell envelope] → r_1135_6_complex [cytoplasm]. r_1135_6_complex_formation, no gene assigned.
- YOL156W_folding [cell envelope] → r_1139_15_complex [cytoplasm]. r_1139_15_complex_formation, no gene assigned.
- YOL156W_folding [cell envelope] → r_1166_19_complex [cytoplasm]. r_1166_19_complex_formation, no gene assigned.
- YOL156W_folding [cell envelope] → r_1910_15_fwd_complex [cytoplasm]. r_1910_15_fwd_complex_formation, no gene assigned.
- YOL156W_folding [cell envelope] → r_1910_15_rvs_complex [cytoplasm]. r_1910_15_rvs_complex_formation, no gene assigned.
- YOL156W_folding [cell envelope] → r_4395_15_fwd_complex [cytoplasm]. r_4395_15_fwd_complex_formation, no gene assigned.
- YOL156W_folding [cell envelope] → r_4395_15_rvs_complex [cytoplasm]. r_4395_15_rvs_complex_formation, no gene assigned.
- 14 H2O [cytoplasm] + 14 ATP [cytoplasm] + YOR002W_translocate_3 [cytoplasm] → 14 H+ [cytoplasm] + 14 phosphate [cytoplasm] + 14 ADP [cytoplasm] + YOR002W [endoplasmic reticulum]. YOR002W_Post_translation_PSTA_sec_BIP_NEFS_complex, no gene assigned.
- 8 Ubiquitin_for_Transfer [cytoplasm] + YOR002W_misf_G5 [endoplasmic reticulum] → 8 Ubiquitin [cytoplasm] + YOR002W_misf_G6 [cytoplasm]. YOR002W_ERADM_sec_Sbh1p_Sss1p_Ssh1p_Cdc48p_Ubx2p_Ufd1p_Npl4p_complex, no gene assigned.
- YOR002W_COP_coated [endoplasmic reticulum] → YOR002W_COP_coated [cytoplasm]. YOR002W_COPII_common_ERGLA_Sec12p_Sar1p_Sec23p_Sec24p_Erv29p COPII formation, no gene assigned.
- H2O [cytoplasm] + GTP [cytoplasm] + YOR002W_COP_coated [cytoplasm] → H+ [cytoplasm] + phosphate [cytoplasm] + GDP [cytoplasm] + YOR002W [Golgi]. YOR002W_COPII_common_ERGLA_Ypt1p_Uso1p_bug1p_Bet3p_Bet5p_Trs20p_Trs23p_Trs31p_Trs33p COPII fusion, no gene assigned.
- 2 H2O [cytoplasm] + 2 GTP [cytoplasm] + YOR002W_mature [Golgi] → 2 H+ [cytoplasm] + 2 phosphate [cytoplasm] + 2 GDP [cytoplasm] + YOR002W_mature_COPI_G1 [cytoplasm]. YOR002W mature GLER COPI formation Arf1p Gea1p Gea2p Rer1p Erd2p Cop1p Sec26p Sec27p Sec21p Ret2p Sec28p Ret3p, no gene assigned.
- YOR002W_mature_COPI_G1 [cytoplasm] → YOR002W_mature [endoplasmic reticulum]. YOR002W mature GLER COPI uncoating and fission Rer1p Ret2p Cop1p Sec27p Sec21p Bet1p, no gene assigned.
- YOR002W_mature [endoplasmic reticulum] → YOR002W_folding [endoplasmic reticulum membrane]. YOR002W_mature_GLER3_final demand, no gene assigned.
- YOR002W_folding [endoplasmic reticulum membrane] → r_4320_fwd_complex [cytoplasm]. r_4320_fwd_complex_formation, no gene assigned.
- YOR002W_folding [endoplasmic reticulum membrane] → r_4320_rvs_complex [cytoplasm]. r_4320_rvs_complex_formation, no gene assigned.
- YOR002W_folding [endoplasmic reticulum membrane] → r_4688_complex [cytoplasm]. r_4688_complex_formation, no gene assigned.
- 35 H2O [cytoplasm] + 35 ATP [cytoplasm] + YOR011W_translocate_3 [cytoplasm] → 35 H+ [cytoplasm] + 35 phosphate [cytoplasm] + 35 ADP [cytoplasm] + YOR011W [endoplasmic reticulum]. YOR011W_Post_translation_PSTA_sec_BIP_NEFS_complex, no gene assigned.
- 8 Ubiquitin_for_Transfer [cytoplasm] + YOR011W_misf_G5 [endoplasmic reticulum] → 8 Ubiquitin [cytoplasm] + YOR011W_misf_G6 [cytoplasm]. YOR011W_Survaliancecplx formation of misfoled protein_Yos9p_Hrd1p_Hrd3p, no gene assigned.
- YOR011W_COP_coated [endoplasmic reticulum] → YOR011W_COP_coated [cytoplasm]. YOR011W_COPII_common_ERGLA_Sec12p_Sar1p_Sec23p_Sec24p_Erv29p COPII formation, no gene assigned.
- H2O [cytoplasm] + GTP [cytoplasm] + YOR011W_COP_coated [cytoplasm] → H+ [cytoplasm] + phosphate [cytoplasm] + GDP [cytoplasm] + YOR011W [Golgi]. YOR011W_COPII_common_ERGLA_Ypt1p_Uso1p_bug1p_Bet3p_Bet5p_Trs20p_Trs23p_Trs31p_Trs33p COPII fusion, no gene assigned.
- H2O [cytoplasm] + GTP [cytoplasm] + YOR011W_mature [Golgi] → H+ [cytoplasm] + phosphate [cytoplasm] + GDP [cytoplasm] + YOR011W_folding [cell envelope]. YOR011W mature LDSV Arf1p Sec3p Sec5p Sec6p Sec8p Sec10p Sec15p Exo70p Exo84p Sec4p Chc1p Clc1p, no gene assigned.
- YOR011W_folding [cell envelope] → r_1146_2_fwd_complex [cytoplasm]. r_1146_2_fwd_complex_formation, no gene assigned.
- YOR011W_folding [cell envelope] → r_1146_2_rvs_complex [cytoplasm]. r_1146_2_rvs_complex_formation, no gene assigned.
- YOR011W_folding [cell envelope] → r_1147_2_fwd_complex [cytoplasm]. r_1147_2_fwd_complex_formation, no gene assigned.
- YOR011W_folding [cell envelope] → r_1147_2_rvs_complex [cytoplasm]. r_1147_2_rvs_complex_formation, no gene assigned.
- YOR011W_folding [cell envelope] → r_1148_2_fwd_complex [cytoplasm]. r_1148_2_fwd_complex_formation, no gene assigned.
- YOR011W_folding [cell envelope] → r_1148_2_rvs_complex [cytoplasm]. r_1148_2_rvs_complex_formation, no gene assigned.
- YOR011W_folding [cell envelope] → r_1161_2_fwd_complex [cytoplasm]. r_1161_2_fwd_complex_formation, no gene assigned.
- YOR011W_folding [cell envelope] → r_1161_2_rvs_complex [cytoplasm]. r_1161_2_rvs_complex_formation, no gene assigned.
- YOR011W_folding [cell envelope] → r_1162_2_fwd_complex [cytoplasm]. r_1162_2_fwd_complex_formation, no gene assigned.
- YOR011W_folding [cell envelope] → r_1162_2_rvs_complex [cytoplasm]. r_1162_2_rvs_complex_formation, no gene assigned.
- YOR011W_folding [cell envelope] → r_1225_2_fwd_complex [cytoplasm]. r_1225_2_fwd_complex_formation, no gene assigned.
- YOR011W_folding [cell envelope] → r_1225_2_rvs_complex [cytoplasm]. r_1225_2_rvs_complex_formation, no gene assigned.
- YOR011W_folding [cell envelope] → r_1278_2_fwd_complex [cytoplasm]. r_1278_2_fwd_complex_formation, no gene assigned.
- YOR011W_folding [cell envelope] → r_1278_2_rvs_complex [cytoplasm]. r_1278_2_rvs_complex_formation, no gene assigned.
- YOR011W_folding [cell envelope] → r_1760_2_fwd_complex [cytoplasm]. r_1760_2_fwd_complex_formation, no gene assigned.
- YOR011W_folding [cell envelope] → r_1760_2_rvs_complex [cytoplasm]. r_1760_2_rvs_complex_formation, no gene assigned.
- YOR011W_folding [cell envelope] → r_2107_2_fwd_complex [cytoplasm]. r_2107_2_fwd_complex_formation, no gene assigned.
- YOR011W_folding [cell envelope] → r_2107_2_rvs_complex [cytoplasm]. r_2107_2_rvs_complex_formation, no gene assigned.
- YOR040W_peptide [cytoplasm] → YOR040W_peptide [mitochondrion]. Importing YOR040W into m, no gene assigned.
- YOR040W_subunit [mitochondrion] → YOR040W_subunit [cytoplasm]. export YOR040W subunit from m, no gene assigned.
- YOR065W_peptide [cytoplasm] → YOR065W_peptide [mitochondrion]. Importing YOR065W into m, no gene assigned.
- YOR065W_subunit [mitochondrion] → YOR065W_subunit [cytoplasm]. export YOR065W subunit from m, no gene assigned.
- 14 H2O [cytoplasm] + 14 ATP [cytoplasm] + YOR067C_translocate_3 [cytoplasm] → 14 H+ [cytoplasm] + 14 phosphate [cytoplasm] + 14 ADP [cytoplasm] + YOR067C [endoplasmic reticulum]. YOR067C_Post_translation_PSTA_sec_BIP_NEFS_complex, no gene assigned.
- 8 Ubiquitin_for_Transfer [cytoplasm] + YOR067C_misf_G5 [endoplasmic reticulum] → 8 Ubiquitin [cytoplasm] + YOR067C_misf_G6 [cytoplasm]. YOR067C_ERADM_sec_Sbh1p_Sss1p_Ssh1p_Cdc48p_Ubx2p_Ufd1p_Npl4p_complex, no gene assigned.
- YOR067C_COP_coated [endoplasmic reticulum] → YOR067C_COP_coated [cytoplasm]. YOR067C_COPII_common_ERGLA_Sec12p_Sar1p_Sec23p_Sec24p_Erv29p COPII formation, no gene assigned.
- H2O [cytoplasm] + GTP [cytoplasm] + YOR067C_COP_coated [cytoplasm] → H+ [cytoplasm] + phosphate [cytoplasm] + GDP [cytoplasm] + YOR067C [Golgi]. YOR067C_COPII_common_ERGLA_Ypt1p_Uso1p_bug1p_Bet3p_Bet5p_Trs20p_Trs23p_Trs31p_Trs33p COPII fusion, no gene assigned.
- 2 H2O [cytoplasm] + 2 GTP [cytoplasm] + YOR067C_mature [Golgi] → 2 H+ [cytoplasm] + 2 phosphate [cytoplasm] + 2 GDP [cytoplasm] + YOR067C_mature_COPI_G1 [cytoplasm]. YOR067C mature GLER COPI formation Arf1p Gea1p Gea2p Rer1p Erd2p Cop1p Sec26p Sec27p Sec21p Ret2p Sec28p Ret3p, no gene assigned.
- YOR067C_mature_COPI_G1 [cytoplasm] → YOR067C_mature [endoplasmic reticulum]. YOR067C mature GLER COPI uncoating and fission Rer1p Ret2p Cop1p Sec27p Sec21p Bet1p, no gene assigned.
- YOR067C_mature [endoplasmic reticulum] → YOR067C_folding [endoplasmic reticulum membrane]. YOR067C_mature_GLER3_final demand, no gene assigned.
- YOR067C_folding [endoplasmic reticulum membrane] → r_4321_fwd_complex [cytoplasm]. r_4321_fwd_complex_formation, no gene assigned.
- YOR067C_folding [endoplasmic reticulum membrane] → r_4321_rvs_complex [cytoplasm]. r_4321_rvs_complex_formation, no gene assigned.
- YOR067C_folding [endoplasmic reticulum membrane] → r_4689_complex [cytoplasm]. r_4689_complex_formation, no gene assigned.
- 15 H2O [cytoplasm] + 15 ATP [cytoplasm] + YOR071C_translocate_3 [cytoplasm] → 15 H+ [cytoplasm] + 15 phosphate [cytoplasm] + 15 ADP [cytoplasm] + YOR071C [endoplasmic reticulum]. YOR071C_Post_translation_PSTA_sec_BIP_NEFS_complex, no gene assigned.
- 8 Ubiquitin_for_Transfer [cytoplasm] + YOR071C_misf_G5 [endoplasmic reticulum] → 8 Ubiquitin [cytoplasm] + YOR071C_misf_G6 [cytoplasm]. YOR071C_Survaliancecplx formation of misfoled protein_Yos9p_Hrd1p_Hrd3p, no gene assigned.
- YOR071C_COP_coated [endoplasmic reticulum] → YOR071C_COP_coated [cytoplasm]. YOR071C_COPII_common_ERGLA_Sec12p_Sar1p_Sec23p_Sec24p_Erv29p COPII formation, no gene assigned.
- H2O [cytoplasm] + GTP [cytoplasm] + YOR071C_COP_coated [cytoplasm] → H+ [cytoplasm] + phosphate [cytoplasm] + GDP [cytoplasm] + YOR071C [Golgi]. YOR071C_COPII_common_ERGLA_Ypt1p_Uso1p_bug1p_Bet3p_Bet5p_Trs20p_Trs23p_Trs31p_Trs33p COPII fusion, no gene assigned.
- H2O [cytoplasm] + GTP [cytoplasm] + YOR071C_mature [Golgi] → H+ [cytoplasm] + phosphate [cytoplasm] + GDP [cytoplasm] + YOR071C_folding [cell envelope]. YOR071C mature LDSV Arf1p Sec3p Sec5p Sec6p Sec8p Sec10p Sec15p Exo70p Exo84p Sec4p Chc1p Clc1p, no gene assigned.
- YOR071C_folding [cell envelope] → r_1270_2_complex [cytoplasm]. r_1270_2_complex_formation, no gene assigned.
- YOR074C_peptide [cytoplasm] → YOR074C_peptide [nucleus]. Importing YOR074C into n, no gene assigned.
- YOR074C_subunit [nucleus] → YOR074C_subunit [cytoplasm]. export YOR074C subunit from n, no gene assigned.
- 19 H2O [cytoplasm] + 19 ATP [cytoplasm] + YOR081C_translocate_3 [cytoplasm] → 19 H+ [cytoplasm] + 19 phosphate [cytoplasm] + 19 ADP [cytoplasm] + YOR081C [endoplasmic reticulum]. YOR081C_Post_translation_PSTA_sec_BIP_NEFS_complex, no gene assigned.
- 8 Ubiquitin_for_Transfer [cytoplasm] + YOR081C_M9_misf_G5 [endoplasmic reticulum] → 8 Ubiquitin [cytoplasm] + YOR081C_M9_misf_G6 [cytoplasm]. YOR081C_M9_Survaliancecplx formation of misfoled protein_Yos9p_Hrd1p_Hrd3p, no gene assigned.
- YOR081C_M9_misf_G6 [cytoplasm] → 20 N-acetyl-alpha-D-glucosamine 1-phosphate [cytoplasm] + 70 D-mannose [endoplasmic reticulum] + YOR081C_misfolding [cytoplasm]. YOR081C M9 ERAD sec Dsk2p Rad23p Png1p Uba1p complex, no gene assigned.
- YOR081C_M8_COP_coated [endoplasmic reticulum] → YOR081C_M8_COP_coated [cytoplasm]. YOR081C_M8_COPII_common_ERGLA_Sec12p_Sar1p_Sec23p_Sec24p_Erv29p COPII formation, no gene assigned.
- H2O [cytoplasm] + GTP [cytoplasm] + YOR081C_M8_COP_coated [cytoplasm] → H+ [cytoplasm] + phosphate [cytoplasm] + GDP [cytoplasm] + YOR081C_M8 [Golgi]. YOR081C_M8_COPII_common_ERGLA_Ypt1p_Uso1p_bug1p_Bet3p_Bet5p_Trs20p_Trs23p_Trs31p_Trs33p COPII fusion, no gene assigned.
- YOR081C_M8_GNG_G4_mature [Golgi] → YOR081C_folding [cytoplasm]. YOR081C M8 GNG G4 mature transportFromGolgiToOthercompartment, no gene assigned.
- YOR095C_peptide [cytoplasm] → YOR095C_peptide [nucleus]. Importing YOR095C into n, no gene assigned.
- YOR095C_subunit [nucleus] → YOR095C_subunit [cytoplasm]. export YOR095C subunit from n, no gene assigned.
- H2O [cytoplasm] + YOR099W_translocate_3 [cytoplasm] → YOR099W [endoplasmic reticulum] + YOR099W_sp [endoplasmic reticulum]. YOR099W Signal peptidase, no gene assigned.
- YOR099W_sp [endoplasmic reticulum] → YOR099W_sp [cytoplasm]. YOR099W_export sp to cytosol, no gene assigned.
- 8 Ubiquitin_for_Transfer [cytoplasm] + YOR099W_M9_misf_G5 [endoplasmic reticulum] → 8 Ubiquitin [cytoplasm] + YOR099W_M9_misf_G6 [cytoplasm]. YOR099W_M9_Survaliancecplx formation of misfoled protein_Yos9p_Hrd1p_Hrd3p, no gene assigned.
- YOR099W_M9_misf_G6 [cytoplasm] → 2 N-acetyl-alpha-D-glucosamine 1-phosphate [cytoplasm] + 7 D-mannose [endoplasmic reticulum] + YOR099W_misfolding [cytoplasm]. YOR099W M9 ERAD sec Dsk2p Rad23p Png1p Uba1p complex, no gene assigned.
- YOR099W_M8_COP_coated [endoplasmic reticulum] → YOR099W_M8_COP_coated [cytoplasm]. YOR099W_M8_COPII_common_ERGLA_Sec12p_Sar1p_Sec23p_Sec24p_Erv29p COPII formation, no gene assigned.
- H2O [cytoplasm] + GTP [cytoplasm] + YOR099W_M8_COP_coated [cytoplasm] → H+ [cytoplasm] + phosphate [cytoplasm] + GDP [cytoplasm] + YOR099W_M8 [Golgi]. YOR099W_M8_COPII_common_ERGLA_Ypt1p_Uso1p_bug1p_Bet3p_Bet5p_Trs20p_Trs23p_Trs31p_Trs33p COPII fusion, no gene assigned.
- YOR099W_M8_GNG_G4_mature [Golgi] → YOR099W_folding [Golgi membrane]. YOR099W M8 GNG G4 mature transportFromGolgiToOthercompartment, no gene assigned.
- YOR099W_folding [Golgi membrane] → r_0192_7_complex [cytoplasm]. r_0192_7_complex_formation, no gene assigned.
- YOR100C_peptide [cytoplasm] → YOR100C_peptide [mitochondrion]. Importing YOR100C into m, no gene assigned.
- YOR100C_subunit [mitochondrion] → YOR100C_subunit [cytoplasm]. export YOR100C subunit from m, no gene assigned.
- YOR108W_peptide [cytoplasm] → YOR108W_peptide [mitochondrion]. Importing YOR108W into m, no gene assigned.
- YOR108W_subunit [mitochondrion] → YOR108W_subunit [cytoplasm]. export YOR108W subunit from m, no gene assigned.
- YOR125C_peptide [cytoplasm] → YOR125C_peptide [mitochondrion]. Importing YOR125C into m, no gene assigned.
- YOR125C_subunit [mitochondrion] → YOR125C_subunit [cytoplasm]. export YOR125C subunit from m, no gene assigned.
- YOR130C_peptide [cytoplasm] → YOR130C_peptide [mitochondrion]. Importing YOR130C into m, no gene assigned.
- YOR130C_subunit [mitochondrion] → YOR130C_subunit [cytoplasm]. export YOR130C subunit from m, no gene assigned.
- YOR136W_peptide [cytoplasm] → YOR136W_peptide [mitochondrion]. Importing YOR136W into m, no gene assigned.
- YOR136W_subunit [mitochondrion] → YOR136W_subunit [cytoplasm]. export YOR136W subunit from m, no gene assigned.
- YOR142W_peptide [cytoplasm] → YOR142W_peptide [mitochondrion]. Importing YOR142W into m, no gene assigned.
- YOR142W_subunit [mitochondrion] → YOR142W_subunit [cytoplasm]. export YOR142W subunit from m, no gene assigned.
- H2O [cytoplasm] + YOR149C_translocate_3 [cytoplasm] → YOR149C [endoplasmic reticulum] + YOR149C_sp [endoplasmic reticulum]. YOR149C Signal peptidase, no gene assigned.
- YOR149C_sp [endoplasmic reticulum] → YOR149C_sp [cytoplasm]. YOR149C_export sp to cytosol, no gene assigned.
- YOR149C_GPI_G1 [endoplasmic reticulum] → palmitate [endoplasmic reticulum membrane] + YOR149C_GPI_G2 [endoplasmic reticulum]. YOR149C_GPI_removes the acyl chain from the inositol_Bst1p, no gene assigned.
- 8 Ubiquitin_for_Transfer [cytoplasm] + YOR149C_GPI_G6_M9_misf_G5 [endoplasmic reticulum] → 8 Ubiquitin [cytoplasm] + YOR149C_GPI_G6_M9_misf_G6 [cytoplasm]. YOR149C GPI G6 M9 ERADM sec Sbh1p Sss1p Ssh1p Cdc48p Ubx2p Ufd1p Npl4p complex, no gene assigned.
- YOR149C_GPI_G6_M9_misf_G6 [cytoplasm] → 4 N-acetyl-alpha-D-glucosamine 1-phosphate [cytoplasm] + 14 D-mannose [endoplasmic reticulum] + YOR149C_misfolding [cytoplasm]. YOR149C GPI G6 M9 ERAD sec Dsk2p Rad23p Png1p Uba1p complex, no gene assigned.
- YOR149C_GPI_G6_M8_GPI_G1_COP [endoplasmic reticulum] → YOR149C_GPI_G6_M8_GPI_G2_COP [cytoplasm]. YOR149C_GPI_G6_M8_COPII_GPI_ERGLB_Sec13p_Sec31p_Sec16p_Sed4p_Sec5p_Sec17p COPII formation, no gene assigned.
- H2O [cytoplasm] + GTP [cytoplasm] + YOR149C_GPI_G6_M8_GPI_G2_COP [cytoplasm] → H+ [cytoplasm] + phosphate [cytoplasm] + GDP [cytoplasm] + YOR149C_GPI_G6_M8 [Golgi]. YOR149C_GPI_G6_M8_COPII_GPI_ERGLB_Ypt1p_Uso1p_bug1p_Bet3p_Bet5p_Trs20p_Trs23p_Trs31p_Trs33p COPII fusion, no gene assigned.
- 2 H2O [cytoplasm] + 2 GTP [cytoplasm] + YOR149C_GPI_G6_M8_GNG_G4_mature [Golgi] → 2 H+ [cytoplasm] + 2 phosphate [cytoplasm] + 2 GDP [cytoplasm] + YOR149C_GPI_G6_M8_GNG_G4_mature_COPI_G1 [cytoplasm]. YOR149C GPI G6 M8 GNG G4 mature GLER COPI formation Arf1p Gea1p Gea2p Rer1p Erd2p Cop1p Sec26p Sec27p Sec21p Ret2p Sec28p Ret3p, no gene assigned.
- YOR149C_GPI_G6_M8_GNG_G4_mature_COPI_G1 [cytoplasm] → YOR149C_mature [endoplasmic reticulum]. YOR149C GPI G6 M8 GNG G4 mature GLER COPI uncoating and fission Rer1p Ret2p Cop1p Sec27p Sec21p Bet1p, no gene assigned.
- YOR149C_mature [endoplasmic reticulum] → YOR149C_folding [endoplasmic reticulum membrane]. YOR149C_GPI_G6_M8_GNG_G4_mature_GLER3_final demand, no gene assigned.
- YOR149C_folding [endoplasmic reticulum membrane] → r_4322_fwd_complex [cytoplasm]. r_4322_fwd_complex_formation, no gene assigned.
- YOR149C_folding [endoplasmic reticulum membrane] → r_4322_rvs_complex [cytoplasm]. r_4322_rvs_complex_formation, no gene assigned.
- YOR149C_folding [endoplasmic reticulum membrane] → r_4708_complex [cytoplasm]. r_4708_complex_formation, no gene assigned.
- 14 H2O [cytoplasm] + 14 ATP [cytoplasm] + YOR161C_translocate_3 [cytoplasm] → 14 H+ [cytoplasm] + 14 phosphate [cytoplasm] + 14 ADP [cytoplasm] + YOR161C [endoplasmic reticulum]. YOR161C_Post_translation_PSTA_sec_BIP_NEFS_complex, no gene assigned.
- 8 Ubiquitin_for_Transfer [cytoplasm] + YOR161C_M9_misf_G5 [endoplasmic reticulum] → 8 Ubiquitin [cytoplasm] + YOR161C_M9_misf_G6 [cytoplasm]. YOR161C_M9_Survaliancecplx formation of misfoled protein_Yos9p_Hrd1p_Hrd3p, no gene assigned.
- YOR161C_M9_misf_G6 [cytoplasm] → 2 N-acetyl-alpha-D-glucosamine 1-phosphate [cytoplasm] + 7 D-mannose [endoplasmic reticulum] + YOR161C_misfolding [cytoplasm]. YOR161C M9 ERAD sec Dsk2p Rad23p Png1p Uba1p complex, no gene assigned.
- YOR161C_M8_COP_coated [endoplasmic reticulum] → YOR161C_M8_COP_coated [cytoplasm]. YOR161C_M8_COPII_common_ERGLA_Sec12p_Sar1p_Sec23p_Sec24p_Erv29p COPII formation, no gene assigned.
- H2O [cytoplasm] + GTP [cytoplasm] + YOR161C_M8_COP_coated [cytoplasm] → H+ [cytoplasm] + phosphate [cytoplasm] + GDP [cytoplasm] + YOR161C_M8 [Golgi]. YOR161C_M8_COPII_common_ERGLA_Ypt1p_Uso1p_bug1p_Bet3p_Bet5p_Trs20p_Trs23p_Trs31p_Trs33p COPII fusion, no gene assigned.
- H2O [cytoplasm] + GTP [cytoplasm] + YOR161C_M8_GNG_G4_mature [Golgi] → H+ [cytoplasm] + phosphate [cytoplasm] + GDP [cytoplasm] + YOR161C_folding [cell envelope]. YOR161C M8 GNG G4 mature LDSV Arf1p Sec3p Sec5p Sec6p Sec8p Sec10p Sec15p Exo70p Exo84p Sec4p Chc1p Clc1p, no gene assigned.
- YOR161C_folding [cell envelope] → r_1684_2_fwd_complex [cytoplasm]. r_1684_2_fwd_complex_formation, no gene assigned.
- YOR161C_folding [cell envelope] → r_1684_2_rvs_complex [cytoplasm]. r_1684_2_rvs_complex_formation, no gene assigned.
- YOR161C_folding [cell envelope] → r_4332_fwd_complex [cytoplasm]. r_4332_fwd_complex_formation, no gene assigned.
- YOR161C_folding [cell envelope] → r_4332_rvs_complex [cytoplasm]. r_4332_rvs_complex_formation, no gene assigned.
- 16 H2O [cytoplasm] + 16 ATP [cytoplasm] + YOR171C_translocate_3 [cytoplasm] → 16 H+ [cytoplasm] + 16 phosphate [cytoplasm] + 16 ADP [cytoplasm] + YOR171C [endoplasmic reticulum]. YOR171C_Post_translation_PSTA_sec_BIP_NEFS_complex, no gene assigned.
- 8 Ubiquitin_for_Transfer [cytoplasm] + YOR171C_misf_G5 [endoplasmic reticulum] → 8 Ubiquitin [cytoplasm] + YOR171C_misf_G6 [cytoplasm]. YOR171C_Survaliancecplx formation of misfoled protein_Yos9p_Hrd1p_Hrd3p, no gene assigned.
- YOR171C_COP_coated [endoplasmic reticulum] → YOR171C_COP_coated [cytoplasm]. YOR171C_COPII_common_ERGLA_Sec12p_Sar1p_Sec23p_Sec24p_Erv29p COPII formation, no gene assigned.
- H2O [cytoplasm] + GTP [cytoplasm] + YOR171C_COP_coated [cytoplasm] → H+ [cytoplasm] + phosphate [cytoplasm] + GDP [cytoplasm] + YOR171C [Golgi]. YOR171C_COPII_common_ERGLA_Ypt1p_Uso1p_bug1p_Bet3p_Bet5p_Trs20p_Trs23p_Trs31p_Trs33p COPII fusion, no gene assigned.
- H2O [cytoplasm] + GTP [cytoplasm] + YOR171C_mature [Golgi] → H+ [cytoplasm] + phosphate [cytoplasm] + GDP [cytoplasm] + YOR171C_folding [cell envelope]. YOR171C mature LDSV Arf1p Sec3p Sec5p Sec6p Sec8p Sec10p Sec15p Exo70p Exo84p Sec4p Chc1p Clc1p, no gene assigned.
- YOR171C_folding [cell envelope] → r_1006_2_complex [cytoplasm]. r_1006_2_complex_formation, no gene assigned.
- YOR171C_folding [cell envelope] → r_1007_2_complex [cytoplasm]. r_1007_2_complex_formation, no gene assigned.
- 16 H2O [cytoplasm] + 16 ATP [cytoplasm] + YOR175C_translocate_3 [cytoplasm] → 16 H+ [cytoplasm] + 16 phosphate [cytoplasm] + 16 ADP [cytoplasm] + YOR175C [endoplasmic reticulum]. YOR175C_Post_translation_PSTA_sec_BIP_NEFS_complex, no gene assigned.
- 8 Ubiquitin_for_Transfer [cytoplasm] + YOR175C_misf_G5 [endoplasmic reticulum] → 8 Ubiquitin [cytoplasm] + YOR175C_misf_G6 [cytoplasm]. YOR175C_ERADM_sec_Sbh1p_Sss1p_Ssh1p_Cdc48p_Ubx2p_Ufd1p_Npl4p_complex, no gene assigned.
- YOR175C_COP_coated [endoplasmic reticulum] → YOR175C_COP_coated [cytoplasm]. YOR175C_COPII_common_ERGLA_Sec12p_Sar1p_Sec23p_Sec24p_Erv29p COPII formation, no gene assigned.
- H2O [cytoplasm] + GTP [cytoplasm] + YOR175C_COP_coated [cytoplasm] → H+ [cytoplasm] + phosphate [cytoplasm] + GDP [cytoplasm] + YOR175C [Golgi]. YOR175C_COPII_common_ERGLA_Ypt1p_Uso1p_bug1p_Bet3p_Bet5p_Trs20p_Trs23p_Trs31p_Trs33p COPII fusion, no gene assigned.
- 2 H2O [cytoplasm] + 2 GTP [cytoplasm] + YOR175C_mature [Golgi] → 2 H+ [cytoplasm] + 2 phosphate [cytoplasm] + 2 GDP [cytoplasm] + YOR175C_mature_COPI_G1 [cytoplasm]. YOR175C mature GLER COPI formation Arf1p Gea1p Gea2p Rer1p Erd2p Cop1p Sec26p Sec27p Sec21p Ret2p Sec28p Ret3p, no gene assigned.
- YOR175C_mature_COPI_G1 [cytoplasm] → YOR175C_mature [endoplasmic reticulum]. YOR175C mature GLER COPI uncoating and fission Rer1p Ret2p Cop1p Sec27p Sec21p Bet1p, no gene assigned.
- YOR175C_mature [endoplasmic reticulum] → YOR175C_folding [endoplasmic reticulum membrane]. YOR175C_mature_GLER3_final demand, no gene assigned.
- YOR175C_folding [endoplasmic reticulum membrane] → r_2332_complex [cytoplasm]. r_2332_complex_formation, no gene assigned.
- YOR175C_folding [endoplasmic reticulum membrane] → r_2333_2_complex [cytoplasm]. r_2333_2_complex_formation, no gene assigned.
- YOR175C_folding [endoplasmic reticulum membrane] → r_2334_complex [cytoplasm]. r_2334_complex_formation, no gene assigned.
- YOR175C_folding [endoplasmic reticulum membrane] → r_2335_2_complex [cytoplasm]. r_2335_2_complex_formation, no gene assigned.
- YOR175C_folding [endoplasmic reticulum membrane] → r_2336_complex [cytoplasm]. r_2336_complex_formation, no gene assigned.
- YOR175C_folding [endoplasmic reticulum membrane] → r_2337_2_complex [cytoplasm]. r_2337_2_complex_formation, no gene assigned.
- YOR175C_folding [endoplasmic reticulum membrane] → r_2338_complex [cytoplasm]. r_2338_complex_formation, no gene assigned.
- YOR175C_folding [endoplasmic reticulum membrane] → r_2339_2_complex [cytoplasm]. r_2339_2_complex_formation, no gene assigned.
- YOR176W_peptide [cytoplasm] → YOR176W_peptide [mitochondrion]. Importing YOR176W into m, no gene assigned.
- YOR176W_subunit [mitochondrion] → YOR176W_subunit [cytoplasm]. export YOR176W subunit from m, no gene assigned.
- H2O [cytoplasm] + YOR190W_translocate_3 [cytoplasm] → YOR190W [endoplasmic reticulum] + YOR190W_sp [endoplasmic reticulum]. YOR190W Signal peptidase, no gene assigned.
- YOR190W_sp [endoplasmic reticulum] → YOR190W_sp [cytoplasm]. YOR190W_export sp to cytosol, no gene assigned.
- 8 Ubiquitin_for_Transfer [cytoplasm] + YOR190W_M9_misf_G5 [endoplasmic reticulum] → 8 Ubiquitin [cytoplasm] + YOR190W_M9_misf_G6 [cytoplasm]. YOR190W_M9_Survaliancecplx formation of misfoled protein_Yos9p_Hrd1p_Hrd3p, no gene assigned.
- YOR190W_M9_misf_G6 [cytoplasm] → 2 N-acetyl-alpha-D-glucosamine 1-phosphate [cytoplasm] + 7 D-mannose [endoplasmic reticulum] + YOR190W_misfolding [cytoplasm]. YOR190W M9 ERAD sec Dsk2p Rad23p Png1p Uba1p complex, no gene assigned.
- YOR190W_M8_COP_coated [endoplasmic reticulum] → YOR190W_M8_COP_coated [cytoplasm]. YOR190W_M8_COPII_common_ERGLA_Sec12p_Sar1p_Sec23p_Sec24p_Erv29p COPII formation, no gene assigned.
- H2O [cytoplasm] + GTP [cytoplasm] + YOR190W_M8_COP_coated [cytoplasm] → H+ [cytoplasm] + phosphate [cytoplasm] + GDP [cytoplasm] + YOR190W_M8 [Golgi]. YOR190W_M8_COPII_common_ERGLA_Ypt1p_Uso1p_bug1p_Bet3p_Bet5p_Trs20p_Trs23p_Trs31p_Trs33p COPII fusion, no gene assigned.
- H2O [cytoplasm] + GTP [cytoplasm] + YOR190W_M8_GNG_G4_mature [Golgi] → H+ [cytoplasm] + phosphate [cytoplasm] + GDP [cytoplasm] + YOR190W_M8_GNG_G4_mature [cell envelope]. YOR190W M8 GNG G4 mature HDSVI Arf1p Pep12p Swa2p Chc1p Clc1p Apl4p Apl2p Apm1p Aps1p, no gene assigned.
- H2O [cytoplasm] + GTP [cytoplasm] + YOR190W_M8_GNG_G4_mature [cell envelope] → H+ [cytoplasm] + phosphate [cytoplasm] + GDP [cytoplasm] + YOR190W_folding [extracellular]. YOR190W M8 GNG G4 mature HDSVII Vps1p Chc1p Clc1p, no gene assigned.
- YOR190W_folding [extracellular] → r_0370_5_complex [cytoplasm]. r_0370_5_complex_formation, no gene assigned.
- 15 H2O [cytoplasm] + 15 ATP [cytoplasm] + YOR192C_translocate_3 [cytoplasm] → 15 H+ [cytoplasm] + 15 phosphate [cytoplasm] + 15 ADP [cytoplasm] + YOR192C [endoplasmic reticulum]. YOR192C_Post_translation_PSTA_sec_BIP_NEFS_complex, no gene assigned.
- 8 Ubiquitin_for_Transfer [cytoplasm] + YOR192C_misf_G5 [endoplasmic reticulum] → 8 Ubiquitin [cytoplasm] + YOR192C_misf_G6 [cytoplasm]. YOR192C_Survaliancecplx formation of misfoled protein_Yos9p_Hrd1p_Hrd3p, no gene assigned.
- YOR192C_COP_coated [endoplasmic reticulum] → YOR192C_COP_coated [cytoplasm]. YOR192C_COPII_common_ERGLA_Sec12p_Sar1p_Sec23p_Sec24p_Erv29p COPII formation, no gene assigned.
- H2O [cytoplasm] + GTP [cytoplasm] + YOR192C_COP_coated [cytoplasm] → H+ [cytoplasm] + phosphate [cytoplasm] + GDP [cytoplasm] + YOR192C [Golgi]. YOR192C_COPII_common_ERGLA_Ypt1p_Uso1p_bug1p_Bet3p_Bet5p_Trs20p_Trs23p_Trs31p_Trs33p COPII fusion, no gene assigned.
- H2O [cytoplasm] + GTP [cytoplasm] + YOR192C_mature [Golgi] → H+ [cytoplasm] + phosphate [cytoplasm] + GDP [cytoplasm] + YOR192C_folding [cell envelope]. YOR192C mature LDSV Arf1p Sec3p Sec5p Sec6p Sec8p Sec10p Sec15p Exo70p Exo84p Sec4p Chc1p Clc1p, no gene assigned.
- YOR192C_folding [cell envelope] → r_1270_3_complex [cytoplasm]. r_1270_3_complex_formation, no gene assigned.
- YOR196C_peptide [cytoplasm] → YOR196C_peptide [mitochondrion]. Importing YOR196C into m, no gene assigned.
- YOR196C_subunit [mitochondrion] → YOR196C_subunit [cytoplasm]. export YOR196C subunit from m, no gene assigned.
- YOR221C_peptide [cytoplasm] → YOR221C_peptide [mitochondrion]. Importing YOR221C into m, no gene assigned.
- YOR221C_subunit [mitochondrion] → YOR221C_subunit [cytoplasm]. export YOR221C subunit from m, no gene assigned.
- YOR222W_peptide [cytoplasm] → YOR222W_peptide [mitochondrion]. Importing YOR222W into m, no gene assigned.
- YOR222W_subunit [mitochondrion] → YOR222W_subunit [cytoplasm]. export YOR222W subunit from m, no gene assigned.
- YOR226C_peptide [cytoplasm] → YOR226C_peptide [mitochondrion]. Importing YOR226C into m, no gene assigned.
- YOR226C_subunit [mitochondrion] → YOR226C_subunit [cytoplasm]. export YOR226C subunit from m, no gene assigned.
- YOR241W_peptide [cytoplasm] → YOR241W_peptide [mitochondrion]. Importing YOR241W into m, no gene assigned.
- YOR241W_subunit [mitochondrion] → YOR241W_subunit [cytoplasm]. export YOR241W subunit from m, no gene assigned.
- 10 H2O [cytoplasm] + 10 ATP [cytoplasm] + YOR245C_translocate_3 [cytoplasm] → 10 H+ [cytoplasm] + 10 phosphate [cytoplasm] + 10 ADP [cytoplasm] + YOR245C [endoplasmic reticulum]. YOR245C_Post_translation_PSTA_sec_BIP_NEFS_complex, no gene assigned.
- 8 Ubiquitin_for_Transfer [cytoplasm] + YOR245C_misf_G5 [endoplasmic reticulum] → 8 Ubiquitin [cytoplasm] + YOR245C_misf_G6 [cytoplasm]. YOR245C_ERADM_sec_Sbh1p_Sss1p_Ssh1p_Cdc48p_Ubx2p_Ufd1p_Npl4p_complex, no gene assigned.
- YOR245C_COP_coated [endoplasmic reticulum] → YOR245C_COP_coated [cytoplasm]. YOR245C_COPII_common_ERGLA_Sec12p_Sar1p_Sec23p_Sec24p_Erv29p COPII formation, no gene assigned.
- H2O [cytoplasm] + GTP [cytoplasm] + YOR245C_COP_coated [cytoplasm] → H+ [cytoplasm] + phosphate [cytoplasm] + GDP [cytoplasm] + YOR245C [Golgi]. YOR245C_COPII_common_ERGLA_Ypt1p_Uso1p_bug1p_Bet3p_Bet5p_Trs20p_Trs23p_Trs31p_Trs33p COPII fusion, no gene assigned.
- 2 H2O [cytoplasm] + 2 GTP [cytoplasm] + YOR245C_mature [Golgi] → 2 H+ [cytoplasm] + 2 phosphate [cytoplasm] + 2 GDP [cytoplasm] + YOR245C_mature_COPI_G1 [cytoplasm]. YOR245C mature GLER COPI formation Arf1p Gea1p Gea2p Rer1p Erd2p Cop1p Sec26p Sec27p Sec21p Ret2p Sec28p Ret3p, no gene assigned.
- YOR245C_mature_COPI_G1 [cytoplasm] → YOR245C_mature [endoplasmic reticulum]. YOR245C mature GLER COPI uncoating and fission Rer1p Ret2p Cop1p Sec27p Sec21p Bet1p, no gene assigned.
- YOR245C_mature [endoplasmic reticulum] → YOR245C_folding [endoplasmic reticulum membrane]. YOR245C_mature_GLER3_final demand, no gene assigned.
- YOR245C_folding [endoplasmic reticulum membrane] → r_2368_3_complex [cytoplasm]. r_2368_3_complex_formation, no gene assigned.
- YOR245C_folding [endoplasmic reticulum membrane] → r_2369_3_complex [cytoplasm]. r_2369_3_complex_formation, no gene assigned.
- YOR245C_folding [endoplasmic reticulum membrane] → r_2370_3_complex [cytoplasm]. r_2370_3_complex_formation, no gene assigned.
- YOR245C_folding [endoplasmic reticulum membrane] → r_2371_3_complex [cytoplasm]. r_2371_3_complex_formation, no gene assigned.
- YOR245C_folding [endoplasmic reticulum membrane] → r_2372_3_complex [cytoplasm]. r_2372_3_complex_formation, no gene assigned.
- YOR245C_folding [endoplasmic reticulum membrane] → r_2373_3_complex [cytoplasm]. r_2373_3_complex_formation, no gene assigned.
- YOR245C_folding [endoplasmic reticulum membrane] → r_2374_3_complex [cytoplasm]. r_2374_3_complex_formation, no gene assigned.
- YOR245C_folding [endoplasmic reticulum membrane] → r_2375_3_complex [cytoplasm]. r_2375_3_complex_formation, no gene assigned.
- YOR245C_folding [endoplasmic reticulum membrane] → r_2376_3_complex [cytoplasm]. r_2376_3_complex_formation, no gene assigned.
- YOR245C_folding [endoplasmic reticulum membrane] → r_2377_3_complex [cytoplasm]. r_2377_3_complex_formation, no gene assigned.
- YOR245C_folding [endoplasmic reticulum membrane] → r_2378_3_complex [cytoplasm]. r_2378_3_complex_formation, no gene assigned.
- YOR245C_folding [endoplasmic reticulum membrane] → r_2379_3_complex [cytoplasm]. r_2379_3_complex_formation, no gene assigned.
- YOR245C_folding [endoplasmic reticulum membrane] → r_2380_3_complex [cytoplasm]. r_2380_3_complex_formation, no gene assigned.
- YOR245C_folding [endoplasmic reticulum membrane] → r_2381_3_complex [cytoplasm]. r_2381_3_complex_formation, no gene assigned.
- YOR245C_folding [endoplasmic reticulum membrane] → r_2382_3_complex [cytoplasm]. r_2382_3_complex_formation, no gene assigned.
- YOR245C_folding [endoplasmic reticulum membrane] → r_2383_3_complex [cytoplasm]. r_2383_3_complex_formation, no gene assigned.